A KEGG organism pathway
Organism: Enterobacter sp. ODB01 (Prokaryotes > Bacteria > Enterobacteria > Enterobacter)
The steps and any description are KEGG's general ones. This genome's genes are matched to them by orthology.

Reactions:
- D-Glucose 1-phosphate => dTDP-glucose. dTTP + D-Glucose 1-phosphate <=> Diphosphate + dTDP-glucose (R02328, EC 2.7.7.24). Catalysed by glucose-1-phosphate thymidylyltransferase: A4308_19240.
- dTDP-glucose => dTDP-4-oxo-6-deoxy-D-glucose. dTDP-glucose <=> dTDP-4-oxo-6-deoxy-D-glucose + H2O (R06513, EC 4.2.1.46). Catalysed by dTDP-glucose 4,6-dehydratase: A4308_19245.

The pathway described above: Acarbose and validamycin biosynthesis - Enterobacter sp. ODB01
KEGG pathway end00525
Class: Metabolism > Biosynthesis of other secondary metabolites
